One subsystem of SRR9206458.asm1 (Gibbons-Lab/2021_microbiome_course_data), a genome-scale metabolic model of an organism or community that the file does not name: 4 reactions and 2 genes.
The model file names no subsystems; reactions are grouped by the subsystem or pathway that their identifiers have in BiGG, VMH, KEGG or MetaCyc, so a group may be only a fragment of its pathway.

1. GDP mannose 6 dehydrogenase
   GDP-D-mannose + H2O + 2 NAD+ -> GDP D mannuronate + 3 H+ + 2 NADH  (cytosol)
   Genes: k141_56_50

2. Prealginate biosynthesis from KT2440
   5 GDP D mannuronate [cytosol] + H2O [cytosol] -> 5 GDP [cytosol] + 5 H+ [periplasm] + Prealginate KT2440 beta 1 4 linked copolymers of beta D mannuronic acid 5 units [periplasm]

3. O Acetylation of Alginate  5 units   acetyl coa dependent
   5 Acetyl-CoA [cytosol] + Prealginate KT2440 beta 1 4 linked copolymers of beta D mannuronic acid 5 units [periplasm] -> Alginate 5 units of D mannuronate completelly acetylated [periplasm] + 5 CoA [cytosol]
   Genes: k141_23_67

4. Alginate secretion  AlgE dependent
   Alginate 5 units of D mannuronate completelly acetylated [periplasm] -> Alginate 5 units of D mannuronate completelly acetylated [extracellular space]

Subsystem: Alginate biosynthesis